One subsystem of Model Exported from COBRA Toolbox (hongzhonglu/yeast_GEM_multi_omics_analysis), a genome-scale metabolic model of Saccharomyces cerevisiae S288C: 6 reactions and 6 genes.

1. Putative aryl-alcohol dehydrogenase AAD3 (EC 1.1.1.-)
   NAD + 3-chlorobenzyl alcohol <=> H+ + NADH + 3-chlorobenzaldehyde  (cytoplasm)
   Genes: AAD3 [YCR107W] or AAD4 [YDL243C] or AAD10 [YJR155W] or AAD14 [YNL331C] or AAD15 [YOL165C] or YPL088W
   Note: added after new annotation (PR #142)

2. Putative aryl-alcohol dehydrogenase AAD3 (EC 1.1.1.-)
   NAD + 3-hydroxybenzyl alcohol <=> H+ + NADH + 3-hydroxybenzaldehyde  (cytoplasm)
   Genes: AAD3 [YCR107W] or AAD4 [YDL243C] or AAD10 [YJR155W] or AAD14 [YNL331C] or AAD15 [YOL165C] or YPL088W
   Note: added after new annotation (PR #142)

3. Putative aryl-alcohol dehydrogenase AAD3 (EC 1.1.1.-)
   NAD + 3-methylbenzyl alcohol <=> H+ + NADH + 3-methylbenzaldehyde  (cytoplasm)
   Genes: AAD3 [YCR107W] or AAD4 [YDL243C] or AAD10 [YJR155W] or AAD14 [YNL331C] or AAD15 [YOL165C] or YPL088W
   Note: added after new annotation (PR #142)

4. Putative aryl-alcohol dehydrogenase AAD3 (EC 1.1.1.-)
   NAD + 4-isopropylbenzyl alcohol <=> H+ + NADH + p-cumic aldehyde  (cytoplasm)
   Genes: AAD3 [YCR107W] or AAD4 [YDL243C] or AAD10 [YJR155W] or AAD14 [YNL331C] or AAD15 [YOL165C] or YPL088W
   Note: added after new annotation (PR #142)

5. Putative aryl-alcohol dehydrogenase AAD3 (EC 1.1.1.-)
   NAD + 4-methylbenzyl alcohol <=> H+ + NADH + 4-methylbenzaldehyde  (cytoplasm)
   Genes: AAD3 [YCR107W] or AAD4 [YDL243C] or AAD10 [YJR155W] or AAD14 [YNL331C] or AAD15 [YOL165C] or YPL088W
   Note: added after new annotation (PR #142)

6. Benzyl alcohol:NAD+ oxidoreductase
   NAD + benzyl alcohol <=> H+ + NADH + benzaldehyde  (cytoplasm)
   Genes: AAD3 [YCR107W] or AAD4 [YDL243C] or AAD10 [YJR155W] or AAD14 [YNL331C] or AAD15 [YOL165C] or YPL088W
   Note: added after new annotation (PR #142)

Genes: AAD3, AAD4, AAD10, AAD14, AAD15, YPL088W

Subsystem: Methylglyoxal metabolism